AGORA2 Escherichia coli Envira 10 1: Nitrogen metabolism
Organism: Escherichia coli Envira 10 1
7 reactions and 6 genes.

reaction | equation | compartment | EC | gene rule | PMID
carbamate hydro-lyase | Cyanate + H2O => Carbamate | cytosol | 4.2.1.104 | WP_000616241.1 or ECENVIRA101_RS04705 | -
carbamate hydro-lyase | Carbamate + 2 H+ <=> CO2 + Ammonium | cytosol | 4.2.1.104 | ECENVIRA101_RS04705 or WP_000616241.1 | -
Cyanate C-N-lyase | Cyanate + H+ + Bicarbonate <=> Carbamate + CO2 | cytosol | - | ECENVIRA101_RS04705 or WP_000616241.1 | -
NADH:hydroxylamine oxidoreductase | H2O + NAD+ + Ammonium <=> 2 H+ + Hydroxylamine + NADH | cytosol | - | ECENVIRA101_RS06735 or WP_000458817.1 | -
nitric oxide dioxygenase | NADH + 2 Nitric oxide + 2 O2 => H+ + NAD+ + 2 Nitrate | cytosol | 1.14.12.17 | 1115998.3.3447_88.peg | -
nitric oxide dioxygenase | NADPH + 2 Nitric oxide + 2 O2 => H+ + NADP+ + 2 Nitrate | cytosol | 1.14.12.17 | 1115998.3.3447_88.peg | -
Ureidoglycolate hydrolase | H2O + 2 H+ + (-)-Ureidoglycolate => CO2 + glyoxylate + 2 Ammonium | cytosol | 3.5.3.19 | ECENVIRA101_RS10260 | -